iECUMN_1333 (pascalaldo/bigg_models_data), a genome-scale metabolic model of an organism or community that the file does not name: subsystems with one or two reactions

Alternate Carbon metabolism
1. 2,4-dihydroxyhept-2-ene-1,7-dioic acid aldolase, EC 4.1.2, 4.1.2.52
   2,4-Dihydroxyhept-2-enedioate => Succinic semialdehyde + Pyruvate  (cytosol)
   Genes: ECUMN_4969 and ECUMN_2586

Transport Outer Membrane
1. Salmochelin S4 Fe III transport via ton system extracellular
   H+ [periplasm] + Salmochelin-S4-Fe-III [extracellular space] => H+ [cytosol] + Salmochelin-S4-Fe-III [periplasm]
   Genes: (ECUMN_0676 or ECUMN_2490) and (ECUMN_1551 and ECUMN_3490 and ECUMN_3491)

Histidine metabolism
1. urocanate hydratase
   Urocanate + H2O => 4-Imidazolone-5-propanoate  (cytosol) Closed in the default model.

1 2 Propanediol Catabolism
1. CoA dependent Propanal dehydrogenase, EC 1.2.1.87
   Propanal + Nicotinamide adenine dinucleotide + Coenzyme A <=> Nicotinamide adenine dinucleotide - reduced + Propanoyl-CoA + H+  (cytosol)
   Genes: ECUMN_2347
2. alcohol dehydrogenase Propanal, EC 1.1.1.1, 1.1.1.2, 1.1.1.202
   Nicotinamide adenine dinucleotide - reduced + Propanal + H+ <=> 1-Propanol + Nicotinamide adenine dinucleotide  (cytosol)
   Genes: ECUMN_2348

Translation
1. Pseudouridylate synthase
   Uracil + alpha-D-Ribose 5-phosphate + 2 H+ => H2O + Pseudouridine 5-phosphate  (cytosol)
   Genes: ECUMN_2921

Glutamate metabolism
1. glutamate synthase NADPH, EC 1.4.1.13
   Nicotinamide adenine dinucleotide phosphate - reduced + 2-Oxoglutarate + L-Glutamine + H+ => Nicotinamide adenine dinucleotide phosphate + 2 L-Glutamate  (cytosol)
   Genes: ECUMN_3692 and ECUMN_3693

Tyrosine metabolism
1. 2-oxo-hept-3-ene-1,7-dioate hydratase, EC 4.2.1.-
   H2O + 2-Oxohept-3-ene-1,7-dioate => 2,4-Dihydroxyhept-2-enedioate  (cytosol)
   Genes: ECUMN_4971

Tryptophan metabolism
1. tryptophan transaminase, EC 2.6.1.27
   2-Oxoglutarate + L-Tryptophan <=> L-Glutamate + Indolepyruvate  (cytosol)
   Genes: ECUMN_4588

Benzoate degradation
1. 3-oxoadipyl-CoA thiolase, EC 2.3.1.16, 2.3.1.174
   3-Oxoadipyl-CoA + Coenzyme A => Succinyl-CoA + Acetyl-CoA  (cytosol)
   Genes: ECUMN_3172

Glycerolipid Metabolism
1. Glycerol dehydratase, EC 4.2.1.30
   Glycerol => H2O + 3-Hydroxypropanal  (cytosol)
   Genes: ECUMN_2337 and ECUMN_2336 and ECUMN_2338

siderophore biosynthesis
1. salicylate synthase, EC 4.2.99.21
   Isochorismate => salicylate + Pyruvate  (cytosol)
   Genes: ECUMN_2268

iron metabolism
1. iron transporter
   Iron [extracellular space] <=> Iron [periplasm]
   Genes: ECUMN_2271 or ECUMN_2270
2. iron transporter
   Iron [periplasm] <=> Iron [cytosol]
   Genes: ECUMN_2271 or ECUMN_2270

purine metabolism
1. adenylate kinase
   dAMP + ATP <=> dADP + ADP  (cytosol)
   Genes: ECUMN_0513

penicillin breakdown
1. Penicillin transport via outer membrane porin
   Penicillin G [extracellular space] <=> Penicillin G [periplasm]
   Genes: ECUMN_0307 or ECUMN_1123 or ECUMN_1643 or ECUMN_2552
2. 6 aminopenicillanic acid transport via outer membrane porin
   6 Aminopenicillanic acid [extracellular space] <=> 6 Aminopenicillanic acid [periplasm]
   Genes: ECUMN_0307 or ECUMN_1123 or ECUMN_1643 or ECUMN_2552

Lipopolysaccharide Biosynthesis Recycling
1. phosphoethanolamine lipid IVa transport via vector periplasm to extracellular
   1' Phosphoethanolamin lipidIVa + periplasmic lipid A binding protein => 1' Phosphoethanolamin lipidIVa  (periplasm)
   Genes: (ECUMN_3681 and ECUMN_4793 and ECUMN_4794) or (ECUMN_3681 and ECUMN_4793 and ECUMN_4794 and ECUMN_3679)
2. phosphoethanolamine lipid IVa transport via vector periplasm to extracellular
   1' Phosphoethanolamin lipidIVa [periplasm] => 1' Phosphoethanolamin lipidIVa [extracellular space] + periplasmic lipid A binding protein [periplasm]
   Genes: ECUMN_0056 and ECUMN_0735